D-Glutamine and D-glutamate metabolism in Gardnerella vaginalis
Subsystem of 2702.435 (emmamglass/bacterialvaginosis_interactions), a genome-scale metabolic model of Gardnerella vaginalis. It holds 3 reactions and 4 genes.
The model file names no subsystems; reactions are grouped by the subsystem or pathway that their identifiers have in BiGG, VMH, KEGG or MetaCyc, so a group may be only a fragment of its pathway.
Identifiers like gvg:HMPREF0421_20475 are KEGG genes, often of other species, which seem to stand in for this genome's matching genes.

1. UDP-N-acetylmuramate:L-alanine ligase (ADP-forming) (rxn02286_c), EC 6.3.2.8
   UDP-MurNAc + ATP + L-Alanine → UDP-N-acetylmuramoyl-L-alanine + ADP + Phosphate + H+  (cytosol)
   Genes: gvg:HMPREF0421_20475

2. UDP-N-acetylmuramoyl-L-alanine:D-glutamate ligase(ADP-forming) (rxn02008_c), EC 6.3.2.9
   UDP-N-acetylmuramoyl-L-alanine + ATP + D-Glutamate → UDP-N-acetylmuramoyl-L-alanyl-D-glutamate + ADP + Phosphate + H+  (cytosol)
   Genes: teh:GKE56_06805 or gvg:HMPREF0421_20472

3. Glutamate Racemase (rxn00193_c), EC 5.1.1.3
   L-Glutamate ⇌ D-Glutamate  (cytosol)
   Genes: gvg:HMPREF0421_20490

Genes: gvg:HMPREF0421_20475, gvg:HMPREF0421_20490, teh:GKE56_06805, gvg:HMPREF0421_20472